Pathway: Polyketide sugar unit biosynthesis - Klebsiella michiganensis RC10
KEGG pathway kmi00523
Organism: Klebsiella michiganensis RC10 (Prokaryotes > Bacteria > Enterobacteria > Klebsiella)
The steps and any description are KEGG's general ones. This genome's genes are matched to them by orthology.
Class: Metabolism > Metabolism of terpenoids and polyketides

[dTDP-L-Rha biosynthesis, Glc-1P => dTDP-L-Rha (module M00793, complete in this genome)]
(1) D-Glucose 1-phosphate => dTDP-glucose. dTTP + D-Glucose 1-phosphate <=> Diphosphate + dTDP-glucose (R02328, EC 2.7.7.24). Catalysed by glucose-1-phosphate thymidylyltransferase: VW41_14665.
(2) dTDP-glucose => dTDP-4-oxo-6-deoxy-D-glucose. dTDP-glucose <=> dTDP-4-oxo-6-deoxy-D-glucose + H2O (R06513, EC 4.2.1.46). Catalysed by dTDP-glucose 4,6-dehydratase: VW41_14670.
(3) dTDP-4-oxo-6-deoxy-D-glucose <=> dTDP-4-dehydro-beta-L-rhamnose (R06514, EC 5.1.3.13). Catalysed by dTDP-4-dehydrorhamnose 3,5-epimerase: VW41_14655.
(4) dTDP-4-dehydro-beta-L-rhamnose => dTDP-L-rhamnose. dTDP-L-rhamnose + NADP+ <=> dTDP-4-dehydro-beta-L-rhamnose + NADPH + H+ (R02777, EC 1.1.1.133). Catalysed by dTDP-4-dehydrorhamnose reductase: VW41_14660.

[Modules complete in this genome]
- dTDP-L-Rha biosynthesis, Glc-1P => dTDP-L-Rha (M00793)
